KBase model GCF_000953655.1: Reactions with no subsystem (part 2 of 2)
Organism: Legionella hackeliae
219 reactions and 182 genes.

107. 10-methyl-3-oxo-dodecanoyl-ACP:NADP+ oxidoreductase (rxn05372_c0), EC 1.1.1.0
   NADPH + H+ + 10-methyl-3-oxo-dodecanoyl-ACP ⇌ NADP + 10-methyl-3-hydroxy-dodecanoyl-ACP  (cytosol)
   Genes: LHA_RS08250 and LHA_RS15555 and LHA_RS12300

108. 10-methyl-3-hydroxy-dodecanoyl-ACP hydro-lyase (rxn05373_c0), EC 4.2.1.0
   10-methyl-3-hydroxy-dodecanoyl-ACP → H2O + 10-methyl-trans-dodec-2-enoyl-ACP  (cytosol)

109. 10-methyl-trans-dodec-2-enoyl-ACP:NADP+ oxidoreductase (A-specific) (rxn05374_c0), EC 1.3.1.0
   NADPH + H+ + 10-methyl-trans-dodec-2-enoyl-ACP → NADP + 10-methyl-dodecanoyl-ACP  (cytosol)
   Genes: LHA_RS01695

110. 10-methyl-dodecanoyl-ACP:malonyl-[acyl-carrier-protein] C-acyltransferase (decarboxylating) (rxn05375_c0), EC 2.3.1.0
   Malonyl-acyl-carrierprotein- + 10-methyl-dodecanoyl-ACP → CO2 + ACP + 12-methyl-3-oxo-tetra-decanoyl-ACP  (cytosol)
   Genes: LHA_RS08240 and LHA_RS13515 and LHA_RS01720 and LHA_RS01725 and LHA_RS00960 and LHA_RS08260

111. 12-methyl-3-oxo-tetra-decanoyl-ACP:NADP+ oxidoreductase (rxn05376_c0), EC 1.1.1.0
   NADPH + H+ + 12-methyl-3-oxo-tetra-decanoyl-ACP ⇌ NADP + 12-methyl-3-hydroxy-tetra-decanoyl-ACP  (cytosol)
   Genes: LHA_RS08250 and LHA_RS15555 and LHA_RS12300

112. 12-methyl-3-hydroxy-tetra-decanoyl-ACP hydro-lyase (rxn05377_c0), EC 4.2.1.0
   12-methyl-3-hydroxy-tetra-decanoyl-ACP → H2O + 12-methyl-trans-tetra-dec-2-enoyl-ACP  (cytosol)

113. 12-methyl-trans-tetra-dec-2-enoyl-ACP:NAD+ oxidoreductase (A-specific) (rxn05437_c0), EC 1.3.1.0
   NADH + H+ + 12-methyl-trans-tetra-dec-2-enoyl-ACP → NAD + 12-methyl-tetra-decanoyl-ACP  (cytosol)
   Genes: LHA_RS11840 and LHA_RS03355

114. 12-methyl-tetra-decanoyl-ACP:malonyl-[acyl-carrier-protein] C-acyltransferase (decarboxylating) (rxn05379_c0), EC 2.3.1.0
   Malonyl-acyl-carrierprotein- + 12-methyl-tetra-decanoyl-ACP → CO2 + ACP + 14-methyl-3-oxo-hexa-decanoyl-ACP  (cytosol)
   Genes: LHA_RS08240 and LHA_RS13515 and LHA_RS01720 and LHA_RS01725 and LHA_RS00960 and LHA_RS08260

115. 14-methyl-3-oxo-hexa-decanoyl-ACP:NADP+ oxidoreductase (rxn05380_c0), EC 1.1.1.0
   NADPH + H+ + 14-methyl-3-oxo-hexa-decanoyl-ACP ⇌ NADP + 14-methyl-3-hydroxy-hexa-decanoyl-ACP  (cytosol)
   Genes: LHA_RS08250 and LHA_RS15555 and LHA_RS12300

116. 14-methyl-3-hydroxy-hexa-decanoyl-ACP hydro-lyase (rxn05381_c0), EC 4.2.1.0
   14-methyl-3-hydroxy-hexa-decanoyl-ACP → H2O + 14-methyl-trans-hexa-dec-2-enoyl-ACP  (cytosol)

117. 14-methyl-trans-hexa-dec-2-enoyl-ACP:NADP+ oxidoreductase (A-specific) (rxn05382_c0), EC 1.3.1.0
   NADPH + H+ + 14-methyl-trans-hexa-dec-2-enoyl-ACP → NADP + 14-methyl-hexa-decanoyl-ACP  (cytosol)
   Genes: LHA_RS01695

118. 14-methyl-trans-hexa-dec-2-enoyl-ACP:NAD+ oxidoreductase (A-specific) (rxn05438_c0), EC 1.3.1.0
   NADH + H+ + 14-methyl-trans-hexa-dec-2-enoyl-ACP → NAD + 14-methyl-hexa-decanoyl-ACP  (cytosol)
   Genes: LHA_RS11840 and LHA_RS03355

119. 12-methyl-trans-tetra-dec-2-enoyl-ACP:NADP+ oxidoreductase (A-specific) (rxn05378_c0), EC 1.3.1.0
   NADPH + H+ + 12-methyl-trans-tetra-dec-2-enoyl-ACP → NADP + 12-methyl-tetra-decanoyl-ACP  (cytosol)
   Genes: LHA_RS01695

120. 10-methyl-trans-dodec-2-enoyl-ACP:NAD+ oxidoreductase (A-specific) (rxn05436_c0), EC 1.3.1.0
   NADH + H+ + 10-methyl-trans-dodec-2-enoyl-ACP → NAD + 10-methyl-dodecanoyl-ACP  (cytosol)
   Genes: LHA_RS11840 and LHA_RS03355

121. 8-methyl-trans-dec-2-enoyl-ACP:NADP+ oxidoreductase (A-specific) (rxn05370_c0), EC 1.3.1.0
   NADPH + H+ + 8-methyl-trans-dec-2-enoyl-ACP → NADP + 8-methyl-decanoyl-ACP  (cytosol)
   Genes: LHA_RS01695

122. 6-methyl-trans-oct-2-enoyl-ACP:NADP+ oxidoreductase (A-specific) (rxn05366_c0), EC 1.3.1.0
   NADPH + H+ + 6-methyl-trans-oct-2-enoyl-ACP → NADP + 6-methyl-octanoyl-ACP  (cytosol)
   Genes: LHA_RS01695

123. 4-methyl-trans-hex-2-enoyl-ACP:NAD+ oxidoreductase (A-specific) (rxn05433_c0), EC 1.3.1.0
   NADH + H+ + 4-methyl-trans-hex-2-enoyl-ACP → NAD + 4-methyl-hexanoyl-ACP  (cytosol)
   Genes: LHA_RS11840 and LHA_RS03355

124. anteisoheptadecanoyl-lipoteichoic acid synthesis (n=24), linked, N-acetylglucosamine substituted (rxn10311_c0), EC 2.7.8.-
   24 UDP-N-acetylglucosamine + Anteisoheptadecanoyllipoteichoic acid (n=24), linked, unsubstituted ⇌ 24 UDP + Anteisoheptadecanoyllipoteichoic acid (n=24), linked, N-acetyl-D-glucosamine  (cytosol)
   Genes: LHA_RS05490

125. citrate hydroxymutase (rxn00973_c0), EC 4.2.1.3
   Citrate ⇌ Isocitrate  (cytosol)
   Genes: LHA_RS06780
   KEGG R01324

126. DNA replication (rxn13783_c0)
   → DNA replication  (cytosol)
   Genes: LHA_RS03560 and LHA_RS08585 and LHA_RS09390 and LHA_RS14975 and LHA_RS00905 and LHA_RS13510 and LHA_RS00005 and LHA_RS13415 and LHA_RS08225 and LHA_RS00020 and LHA_RS08510 and LHA_RS08735 and LHA_RS05880 and LHA_RS01685 and LHA_RS02155 and LHA_RS05840 and LHA_RS08580 and LHA_RS00010 and LHA_RS10680 and LHA_RS02510

127. rxn12008 (rxn12008_c0), EC 2.5.1.-
   Isopentenyldiphosphate + all-trans-Heptaprenyl diphosphate → PPi + H+ + Farnesylfarnesylgeraniol  (cytosol)
   Genes: LHA_RS02855
   KEGG R05611

128. aminopeptidase (rxn12637_c0), EC 3.4.13.18
   H2O + gly-asp-L ⇌ Glycine + L-Aspartate  (cytosol)
   Genes: (LHA_RS06675 and LHA_RS14055) or LHA_RS03945 or LHA_RS14140 or LHA_RS14285 or LHA_RS03930 or LHA_RS14285

129. Gly-Phe aminopeptidase (rxn12846_c0), EC 3.4.11.2
   H2O + Gly-Phe ⇌ Glycine + L-Phenylalanine  (cytosol)
   Genes: (LHA_RS06675 and LHA_RS14055) or LHA_RS03945 or LHA_RS14140 or LHA_RS14285 or LHA_RS03930 or LHA_RS14285

130. aminopeptidase (rxn12641_c0), EC 3.4.13.18
   H2O + L-alanylglycine ⇌ Glycine + L-Alanine  (cytosol)
   Genes: (LHA_RS06675 and LHA_RS14055) or LHA_RS03945 or LHA_RS14140 or LHA_RS14285 or LHA_RS03930 or LHA_RS14285

131. Gly-Try aminopeptidase (rxn12847_c0), EC 3.4.11.2
   H2O + Gly-Tyr ⇌ Glycine + L-Tyrosine  (cytosol)
   Genes: (LHA_RS06675 and LHA_RS14055) or LHA_RS03945 or LHA_RS14140 or LHA_RS14285 or LHA_RS03930 or LHA_RS14285

132. aminopeptidase (rxn12646_c0), EC 3.4.13.18
   H2O + Gly-Gln ⇌ Glycine + L-Glutamine  (cytosol)
   Genes: (LHA_RS06675 and LHA_RS14055) or LHA_RS03945 or LHA_RS14140 or LHA_RS14285 or LHA_RS03930 or LHA_RS14285

133. Gly-Cys aminopeptidase (rxn12844_c0), EC 3.4.11.2
   H2O + Gly-Cys ⇌ Glycine + L-Cysteine  (cytosol)
   Genes: (LHA_RS06675 and LHA_RS14055) or LHA_RS03945 or LHA_RS14140 or LHA_RS14285 or LHA_RS03930 or LHA_RS14285

134. methionyl aminopeptidase (rxn12634_c0)
   H2O + gly-glu-L ⇌ L-Glutamate + Glycine  (cytosol)
   Genes: (LHA_RS06675 and LHA_RS14055) or LHA_RS03945 or LHA_RS14140 or LHA_RS14285 or LHA_RS03930 or LHA_RS14285

135. 10-Formyltetrahydrofolate:L-glutamate ligase (ADP-forming) (rxn01210_c0), EC 6.3.2.12, 6.3.2.17
   ATP + L-Glutamate + 10-Formyltetrahydrofolate → ADP + Phosphate + H+ + 10-Formyl-THF-L-glutamate  (cytosol)
   Genes: LHA_RS08535
   KEGG R01654

136. methionyl aminopeptidase (rxn12640_c0)
   H2O + ala-L-glu-L ⇌ L-Glutamate + L-Alanine  (cytosol)
   Genes: (LHA_RS06675 and LHA_RS14055) or LHA_RS03945 or LHA_RS14140 or LHA_RS14285 or LHA_RS03930 or LHA_RS14285

137. 4-Hydroxy-L-glutamate:2-oxoglutarate aminotransferase (rxn02339_c0), EC 2.6.1.23
   2-Oxoglutarate + 4-Hydroxy-L-glutamate ⇌ L-Glutamate + 4-Hydroxy-2-oxoglutarate  (cytosol)
   Genes: LHA_RS10790 and LHA_RS04975 and LHA_RS02305 and LHA_RS00230
   KEGG R03266

138. gamma-glutamyltranspeptidase family protein (rxn02792_c0), EC 2.3.2.2
   L-Glutamate + H+ + L-3-Cyanoalanine → H2O + CO2 + gamma-Glutamyl-3-aminopropiononitrile  (cytosol)
   Genes: LHA_RS13575

139. methionyl aminopeptidase (rxn12644_c0)
   H2O + ala-L-Thr-L ⇌ L-Alanine + L-Threonine  (cytosol)
   Genes: (LHA_RS06675 and LHA_RS14055) or LHA_RS03945 or LHA_RS14140 or LHA_RS14285 or LHA_RS03930 or LHA_RS14285

140. aminopeptidase (rxn12639_c0), EC 3.4.13.18
   H2O + Ala-Gln ⇌ L-Alanine + L-Glutamine  (cytosol)
   Genes: (LHA_RS06675 and LHA_RS14055) or LHA_RS03945 or LHA_RS14140 or LHA_RS14285 or LHA_RS03930 or LHA_RS14285

141. aminopeptidase (rxn12633_c0), EC 3.4.13.18
   H2O + ala-L-asp-L ⇌ L-Alanine + L-Aspartate  (cytosol)
   Genes: (LHA_RS06675 and LHA_RS14055) or LHA_RS03945 or LHA_RS14140 or LHA_RS14285 or LHA_RS03930 or LHA_RS14285

142. aminopeptidase (rxn12642_c0), EC 3.4.13.18
   H2O + Ala-His ⇌ L-Alanine + L-Histidine  (cytosol)
   Genes: (LHA_RS06675 and LHA_RS14055) or LHA_RS03945 or LHA_RS14140 or LHA_RS14285 or LHA_RS03930 or LHA_RS14285

143. methionyl aminopeptidase (rxn12636_c0)
   H2O + H+ + met-L-ala-L ⇌ L-Alanine + L-Methionine  (cytosol)
   Genes: (LHA_RS06675 and LHA_RS14055) or LHA_RS03945 or LHA_RS14140 or LHA_RS14285 or LHA_RS03930 or LHA_RS14285

144. aminopeptidase (rxn12635_c0), EC 3.4.13.18
   H2O + Gly-Met ⇌ Glycine + L-Methionine  (cytosol)
   Genes: (LHA_RS06675 and LHA_RS14055) or LHA_RS03945 or LHA_RS14140 or LHA_RS14285 or LHA_RS03930 or LHA_RS14285

145. Gly-Leu aminopeptidase (rxn12845_c0), EC 3.4.11.2
   H2O + Gly-Leu ⇌ Glycine + L-Leucine  (cytosol)
   Genes: (LHA_RS06675 and LHA_RS14055) or LHA_RS03945 or LHA_RS14140 or LHA_RS14285 or LHA_RS03930 or LHA_RS14285

146. methionyl aminopeptidase (rxn12645_c0)
   H2O + gly-asn-L ⇌ Glycine + L-Asparagine  (cytosol)
   Genes: (LHA_RS06675 and LHA_RS14055) or LHA_RS03945 or LHA_RS14140 or LHA_RS14285 or LHA_RS03930 or LHA_RS14285

147. L-phenylalanine,tetrahydrobiopterin:oxygen oxidoreductase(4-hydroxylating) (rxn04989_c0), EC 1.14.16.1
   O2 + L-Phenylalanine + Tetrahydrobiopterin → L-Tyrosine + 4a-Hydroxytetrahydrobiopterin  (cytosol)
   Genes: LHA_RS03880
   KEGG R07211

148. 4a-hydroxytetrahydrobiopterin hydro-lyase (rxn03236_c0), EC 4.2.1.96
   4a-Hydroxytetrahydrobiopterin ⇌ H2O + Dihydrobiopterin  (cytosol)
   Genes: LHA_RS04680
   KEGG R04734

149. 14-methyl-trans-pentadec-2-enoyl-ACP:NADP+ oxidoreductase (A-specific) (rxn05432_c0), EC 1.3.1.0
   NADPH + H+ + 14-methyl-trans-pentadec-2-enoyl-ACP → NADP + 14-methyl-pentadecanoyl-ACP  (cytosol)
   Genes: LHA_RS01695

150. 10-methyl-trans-undec-2-enoyl-ACP:NADP+ oxidoreductase (A-specific) (rxn05424_c0), EC 1.3.1.0
   NADPH + H+ + 10-methyl-trans-undec-2-enoyl-ACP → NADP + 10-methyl-undecanoyl-ACP  (cytosol)
   Genes: LHA_RS01695

151. 10-methyl-undecanoyl-ACP:malonyl-[acyl-carrier-protein] C-acyltransferase (decarboxylating) (rxn05425_c0), EC 2.3.1.0
   Malonyl-acyl-carrierprotein- + 10-methyl-undecanoyl-ACP → CO2 + ACP + 12-methyl-3-oxo-tridecanoyl-ACP  (cytosol)
   Genes: LHA_RS08240 and LHA_RS13515 and LHA_RS01720 and LHA_RS01725 and LHA_RS00960 and LHA_RS08260

152. 12-methyl-3-oxo-tridecanoyl-ACP:NADP+ oxidoreductase (rxn05426_c0), EC 1.1.1.0
   NADPH + H+ + 12-methyl-3-oxo-tridecanoyl-ACP ⇌ NADP + 12-methyl-3-hydroxy-tridecanoyl-ACP  (cytosol)
   Genes: LHA_RS08250 and LHA_RS15555 and LHA_RS12300

153. NAD kinase (dTTP) (rxn10060_c0), EC 2.7.1.23
   NAD + TTP ⇌ NADP + H+ + dTDP  (cytosol)
   Genes: LHA_RS14220

154. palmitoyl-lipoteichoic acid synthesis (n=24), linked, N-acetylglucosamine substituted (rxn10307_c0), EC 2.7.8.-
   24 UDP-N-acetylglucosamine + Palmitoyllipoteichoic acid (n=24), linked, unsubstituted ⇌ 24 UDP + Palmitoyllipoteichoic acid (n=24), linked, N-acetyl-D-glucosamine  (cytosol)
   Genes: LHA_RS05490

155. methionyl aminopeptidase (rxn12638_c0)
   H2O + gly-pro-L → Glycine + L-Proline  (cytosol)
   Genes: (LHA_RS06675 and LHA_RS14055) or LHA_RS03945 or LHA_RS14140 or LHA_RS14285 or LHA_RS03930 or LHA_RS14285

156. (S)-2-methylbutanoyl-CoA:oxygen 2,3-oxidoreductase (rxn02268_c0), EC 1.3.99.2
   O2 + 2 2-Methylbutyryl-CoA ⇌ 2 H2O + 2 Tiglyl-CoA  (cytosol)
   Genes: LHA_RS06630 and LHA_RS01385 and LHA_RS06040

157. FACOAL150(anteiso) (rxn05248_c0), EC 6.2.1.3
   ATP + CoA + fa4 → PPi + AMP + fa4coa  (cytosol)
   Genes: LHA_RS12120 and LHA_RS07355 and LHA_RS09255 and LHA_RS09915 and LHA_RS14905 and LHA_RS15900

158. 8-methyl-trans-non-2-enoyl-ACP:NADP+ oxidoreductase (A-specific) (rxn05420_c0), EC 1.3.1.0
   NADPH + H+ + 8-methyl-trans-non-2-enoyl-ACP → NADP + 8-methyl-nonanoyl-ACP  (cytosol)
   Genes: LHA_RS01695

159. 8-methyl-nonanoyl-ACP:malonyl-[acyl-carrier-protein] C-acyltransferase (decarboxylating) (rxn05421_c0), EC 2.3.1.0
   Malonyl-acyl-carrierprotein- + 8-methyl-nonanoyl-ACP → CO2 + ACP + 10-methyl-3-oxo-undecanoyl-ACP  (cytosol)
   Genes: LHA_RS08240 and LHA_RS13515 and LHA_RS01720 and LHA_RS01725 and LHA_RS00960 and LHA_RS08260

160. 10-methyl-3-oxo-undecanoyl-ACP:NADP+ oxidoreductase (rxn05422_c0), EC 1.1.1.0
   NADPH + H+ + 10-methyl-3-oxo-undecanoyl-ACP ⇌ NADP + 10-methyl-3-hydroxy-undecanoyl-ACP  (cytosol)
   Genes: LHA_RS08250 and LHA_RS15555 and LHA_RS12300

161. 6-methyl-trans-hept-2-enoyl-ACP:NADP+ oxidoreductase (A-specific) (rxn05416_c0), EC 1.3.1.0
   NADPH + H+ + 6-methyl-trans-hept-2-enoyl-ACP → NADP + 6-methyl-heptanoyl-ACP  (cytosol)
   Genes: LHA_RS01695

162. 6-methyl-heptanoyl-ACP:malonyl-[acyl-carrier-protein] C-acyltransferase (decarboxylating) (rxn05417_c0), EC 2.3.1.0
   Malonyl-acyl-carrierprotein- + 6-methyl-heptanoyl-ACP → CO2 + ACP + 8-methyl-3-oxo-nonanoyl-ACP  (cytosol)
   Genes: LHA_RS08240 and LHA_RS13515 and LHA_RS01720 and LHA_RS01725 and LHA_RS00960 and LHA_RS08260

163. 8-methyl-3-oxo-nonanoyl-ACP:NADP+ oxidoreductase (rxn05418_c0), EC 1.1.1.0
   NADPH + H+ + 8-methyl-3-oxo-nonanoyl-ACP ⇌ NADP + 8-methyl-3-hydroxy-nonanoyl-ACP  (cytosol)
   Genes: LHA_RS08250 and LHA_RS15555 and LHA_RS12300

164. anteisopentadecanoyl-lipoteichoic acid synthesis (n=24), linked, N-acetylglucosamine substituted (rxn10314_c0), EC 2.7.8.-
   24 UDP-N-acetylglucosamine + Anteisopentadecanoyllipoteichoic acid (n=24), linked, unsubstituted ⇌ 24 UDP + Anteisopentadecanoyllipoteichoic acid (n=24), linked, N-acetyl-D-glucosamine  (cytosol)
   Genes: LHA_RS05490

165. 14-methyl-trans-pentadec-2-enoyl-ACP:NAD+ oxidoreductase (A-specific) (rxn05450_c0), EC 1.3.1.0
   NADH + H+ + 14-methyl-trans-pentadec-2-enoyl-ACP → NAD + 14-methyl-pentadecanoyl-ACP  (cytosol)
   Genes: LHA_RS11840 and LHA_RS03355

166. Acetyl-CoA:carbon-dioxide ligase (ADP-forming) (rxn06673_c0), EC 6.4.1.2
   Acetyl-CoA + Carboxybiotin-carboxyl-carrier protein → Malonyl-CoA + Holo-[carboxylase]  (cytosol)
   Genes: LHA_RS05610 and LHA_RS08540
   KEGG R04386

167. 10-methyl-trans-undec-2-enoyl-ACP:NAD+ oxidoreductase (A-specific) (rxn05448_c0), EC 1.3.1.0
   NADH + H+ + 10-methyl-trans-undec-2-enoyl-ACP → NAD + 10-methyl-undecanoyl-ACP  (cytosol)
   Genes: LHA_RS11840 and LHA_RS03355

168. 6-methyl-trans-hept-2-enoyl-ACP:NAD+ oxidoreductase (A-specific) (rxn05446_c0), EC 1.3.1.0
   NADH + H+ + 6-methyl-trans-hept-2-enoyl-ACP → NAD + 6-methyl-heptanoyl-ACP  (cytosol)
   Genes: LHA_RS11840 and LHA_RS03355

169. guanylate kinase (GMP:dATP) (rxn09562_c0)
   H+ + dATP + GMP ⇌ GDP + dADP  (cytosol)
   Genes: LHA_RS03225

170. RNA transcription (rxn13784_c0)
   → RNA transcription  (cytosol)
   Genes: LHA_RS12920 and LHA_RS01515 and LHA_RS02505 and LHA_RS13830 and LHA_RS04525 and LHA_RS01670 and LHA_RS07495 and LHA_RS02085 and LHA_RS01520 and LHA_RS15175

171. Ferrocytochrome-c:oxygen oxidoreductase (rxn00058_c0), EC 1.7.2.1, 1.9.3.1
   O2 + 4 H+ + 4 Cytochrome c2+ ⇌ 2 H2O + 4 Cytochrome c3+  (cytosol)
   Genes: LHA_RS00515 or LHA_RS00520 or LHA_RS00530
   KEGG R00081

172. aldehyde dehydrogenase (aminoacetaldehyde, NAD) (rxn05735_c0)
   H2O + NAD + Aminoacetaldehyde → NADH + Glycine + 2 H+  (cytosol)
   Genes: LHA_RS04540 and LHA_RS08310 and LHA_RS01145

173. aminopeptidase (rxn12643_c0), EC 3.4.13.18
   H2O + Ala-Leu → L-Alanine + L-Leucine  (cytosol)
   Genes: (LHA_RS06675 and LHA_RS14055) or LHA_RS03945 or LHA_RS14140 or LHA_RS14285 or LHA_RS03930 or LHA_RS14285

174. FACOAL170(anteiso) (rxn05251_c0), EC 6.2.1.3
   ATP + CoA + fa12 → PPi + AMP + fa12coa  (cytosol)
   Genes: LHA_RS12120 and LHA_RS07355 and LHA_RS09255 and LHA_RS09915 and LHA_RS14905 and LHA_RS15900

175. 2-octaprenyl-6-methoxyphenol hydroxylase (rxn12224_c0)
   O2 + 2-Octaprenyl-6-methoxyphenol → H2O + 2-Octaprenyl-6-methoxy-1,4-benzoquinone  (cytosol)
   Genes: LHA_RS00265

176. Protein biosynthesis (rxn13782_c0)
   → Protein biosynthesis  (cytosol)
   Genes: LHA_RS02720 and LHA_RS01580 and LHA_RS10450 and LHA_RS01525 and LHA_RS01605 and LHA_RS01665 and LHA_RS10885 and LHA_RS01575 and LHA_RS03060 and LHA_RS01500 and LHA_RS13025 and LHA_RS02080 and LHA_RS07205 and LHA_RS01640 and LHA_RS13810 and LHA_RS01560 and LHA_RS02520 and LHA_RS12745 and LHA_RS01600 and LHA_RS08270 and LHA_RS01595 and LHA_RS01620 and LHA_RS03915 and LHA_RS04845 and LHA_RS06575 and LHA_RS01655 and LHA_RS15180 and LHA_RS01635 and LHA_RS03570 and LHA_RS12715 and LHA_RS07855 and LHA_RS01590 and LHA_RS00780 and LHA_RS06570 and LHA_RS10600 and LHA_RS12735 and LHA_RS06580 and LHA_RS07210 and LHA_RS07555 and LHA_RS12755 and LHA_RS01645 and LHA_RS08500 and LHA_RS01610 and LHA_RS02880 and LHA_RS12955 and LHA_RS01570 and LHA_RS08890 and LHA_RS07405 and LHA_RS12740 and LHA_RS01585 and LHA_RS01505 and LHA_RS13395 and LHA_RS01550 and LHA_RS02715 and LHA_RS07220 and LHA_RS01530 and LHA_RS01630 and LHA_RS01625 and LHA_RS05615 and LHA_RS08590 and LHA_RS10030 and LHA_RS01555 and LHA_RS01675 and LHA_RS01565 and LHA_RS02875 and LHA_RS01615 and LHA_RS12720 and LHA_RS01510 and LHA_RS04375 and LHA_RS06685 and LHA_RS03575 and LHA_RS02095 and LHA_RS01660 and LHA_RS02830 and LHA_RS01545

177. Octodecanoyl-ACP:NADP+ oxidoreductase (A-specific) (rxn05463_c0), EC 1.3.1.0
   NADPH + H+ + trans-Octodec-2-enoyl-ACP → NADP + Octodecanoyl-ACP  (cytosol)
   Genes: LHA_RS01695

178. 4-methyl-trans-pent-2-enoyl-ACP:NADP+ oxidoreductase (A-specific) (rxn05412_c0), EC 1.3.1.0
   NADPH + H+ + 4-methyl-trans-pent-2-enoyl-ACP → NADP + 4-methyl-pentanoyl-ACP  (cytosol)
   Genes: LHA_RS01695

179. 4-methyl-pentanoyl-ACP:malonyl-[acyl-carrier-protein] C-acyltransferase (decarboxylating) (rxn05413_c0), EC 2.3.1.0
   Malonyl-acyl-carrierprotein- + 4-methyl-pentanoyl-ACP → CO2 + ACP + 6-methyl-3-oxo-heptanoyl-ACP  (cytosol)
   Genes: LHA_RS08240 and LHA_RS13515 and LHA_RS01720 and LHA_RS01725 and LHA_RS00960 and LHA_RS08260

180. 6-methyl-3-oxo-heptanoyl-ACP:NADP+ oxidoreductase (rxn05414_c0), EC 1.1.1.0
   NADPH + H+ + 6-methyl-3-oxo-heptanoyl-ACP ⇌ NADP + 6-methyl-3-hydroxy-heptanoyl-ACP  (cytosol)
   Genes: LHA_RS08250 and LHA_RS15555 and LHA_RS12300

181. 12-methyl-trans-tridec-2-enoyl-ACP:NADP+ oxidoreductase (A-specific) (rxn05428_c0), EC 1.3.1.0
   NADPH + H+ + 12-methyl-trans-tridec-2-enoyl-ACP → NADP + 12-methyl-tridecanoyl-ACP  (cytosol)
   Genes: LHA_RS01695

182. 12-methyl-tridecanoyl-ACP:malonyl-[acyl-carrier-protein] C-acyltransferase (decarboxylating) (rxn05429_c0), EC 2.3.1.0
   Malonyl-acyl-carrierprotein- + 12-methyl-tridecanoyl-ACP → CO2 + ACP + 14-methyl-3-oxo-pentadecanoyl-ACP  (cytosol)
   Genes: LHA_RS08240 and LHA_RS13515 and LHA_RS01720 and LHA_RS01725 and LHA_RS00960 and LHA_RS08260

183. 14-methyl-3-oxo-pentadecanoyl-ACP:NADP+ oxidoreductase (rxn05430_c0), EC 1.1.1.0
   NADPH + H+ + 14-methyl-3-oxo-pentadecanoyl-ACP ⇌ NADP + 14-methyl-3-hydroxy-pentadecanoyl-ACP  (cytosol)
   Genes: LHA_RS08250 and LHA_RS15555 and LHA_RS12300

184. ATP:D-fructose 6-phosphotransferase (rxn00547_c0), EC 2.7.1.1, 2.7.1.4
   ATP + D-Fructose ⇌ ADP + H+ + D-fructose-6-phosphate  (cytosol)
   Genes: LHA_RS07465
   KEGG R00760

185. D-glucose-6-phosphate aldose-ketose-isomerase (rxn00558_c0), EC 5.3.1.9
   D-glucose-6-phosphate ⇌ D-fructose-6-phosphate  (cytosol)
   Genes: LHA_RS05580
   KEGG R00771

186. 3-Oxooctodecanoyl-ACP:malonyl-[acyl-carrier-protein] C-acyltransferase (decarboxylating) (rxn05460_c0), EC 2.3.1.0
   hexadecanoyl-acp + Malonyl-acyl-carrierprotein- → CO2 + ACP + 3-Oxooctodecanoyl-ACP  (cytosol)
   Genes: LHA_RS08240 and LHA_RS13515 and LHA_RS01720 and LHA_RS01725 and LHA_RS00960 and LHA_RS08260

187. 3-Hydroxyoctodecanoyl-ACP:NADP+ oxidoreductase (rxn05461_c0), EC 1.1.1.0
   NADPH + H+ + 3-Oxooctodecanoyl-ACP ⇌ NADP + 3-Hydroxyoctodecanoyl-ACP  (cytosol)
   Genes: LHA_RS08250 and LHA_RS15555 and LHA_RS12300

188. isopentadecanoyl-lipoteichoic acid synthesis (n=24), linked, N-acetylglucosamine substituted (rxn10313_c0), EC 2.7.8.-
   24 UDP-N-acetylglucosamine + Isopentadecanoyllipoteichoic acid (n=24), linked, unsubstituted ⇌ 24 UDP + Isopentadecanoyllipoteichoic acid (n=24), linked, N-acetyl-D-glucosamine  (cytosol)
   Genes: LHA_RS05490

189. rxn04132 (rxn04132_c0)
   H2O + 5-Hydroxyisourate → CO2 + H+ + (R)-Allantoin  (cytosol)
   KEGG R06063

190. ATP:5-dehydro-2-deoxy-D-gluconate 6-phosphotransferase (rxn03932_c0)
   ATP + DKH ⇌ ADP + H+ + DKHP  (cytosol)
   Genes: LHA_RS00340

191. isoheptadecanoyl-lipoteichoic acid synthesis (n=24), linked, N-acetylglucosamine substituted (rxn10310_c0), EC 2.7.8.-
   24 UDP-N-acetylglucosamine + Isoheptadecanoyllipoteichoic acid (n=24), linked, unsubstituted ⇌ 24 UDP + Isoheptadecanoyllipoteichoic acid (n=24), linked, N-acetyl-D-glucosamine  (cytosol)
   Genes: LHA_RS05490

192. FACOAL140(ISO) (rxn05247_c0), EC 6.2.1.3
   ATP + CoA + fa1 → PPi + AMP + fa1coa  (cytosol)
   Genes: LHA_RS07355 and LHA_RS12120 and LHA_RS09255 and LHA_RS09915 and LHA_RS14905 and LHA_RS15900

193. 4-methyl-trans-pent-2-enoyl-ACP:NAD+ oxidoreductase (A-specific) (rxn05445_c0), EC 1.3.1.0
   NADH + H+ + 4-methyl-trans-pent-2-enoyl-ACP → NAD + 4-methyl-pentanoyl-ACP  (cytosol)
   Genes: LHA_RS11840 and LHA_RS03355

194. 12-methyl-trans-tridec-2-enoyl-ACP:NAD+ oxidoreductase (A-specific) (rxn05449_c0), EC 1.3.1.0
   NADH + H+ + 12-methyl-trans-tridec-2-enoyl-ACP → NAD + 12-methyl-tridecanoyl-ACP  (cytosol)
   Genes: LHA_RS11840 and LHA_RS03355

195. Glycerone phosphate phosphohydrolase (alkaline optimum) (rxn00743_c0), EC 3.1.3.1, 3.1.3.2
   H2O + Glycerone-phosphate → Phosphate + Glycerone  (cytosol)
   Genes: LHA_RS03500 and LHA_RS05900 and LHA_RS05885
   KEGG R01010

196. glycerol-3-phosphate: acyl-coa acyltransferase (16:0) (rxn10202_c0), EC 2.3.1.15
   H+ + Glycerol-3-phosphate + Palmitoyl-CoA → CoA + 1-hexadecanoyl-sn-glycerol 3-phosphate  (cytosol)
   Genes: LHA_RS08265

197. palmitoyl-1-acylglycerol-3-phosphate O-acyltransferase (rxn10211_c0), EC 2.3.1.51
   Palmitoyl-CoA + 1-hexadecanoyl-sn-glycerol 3-phosphate → CoA + 1,2-dihexadecanoyl-sn-glycerol 3-phosphate  (cytosol)
   Genes: LHA_RS13570

198. FACOAL170(ISO) (rxn05252_c0), EC 6.2.1.3
   ATP + CoA + fa11 → PPi + AMP + fa11coa  (cytosol)
   Genes: LHA_RS07355 and LHA_RS12120 and LHA_RS09255 and LHA_RS09915 and LHA_RS14905 and LHA_RS15900

199. stearoyl-lipoteichoic acid synthesis (n=24), linked, N-acetylglucosamine substituted (rxn10309_c0), EC 2.7.8.-
   24 UDP-N-acetylglucosamine + Stearoyllipoteichoic acid (n=24), linked, unsubstituted ⇌ 24 UDP + Stearoyllipoteichoic acid (n=24), linked, N-acetyl-D-glucosamine  (cytosol)
   Genes: LHA_RS05490

200. FACOAL150(ISO) (rxn05249_c0), EC 6.2.1.3
   ATP + CoA + fa3 → PPi + AMP + fa3coa  (cytosol)
   Genes: LHA_RS12120 and LHA_RS07355 and LHA_RS09255 and LHA_RS09915 and LHA_RS14905 and LHA_RS15900

201. Dihydrolipoamide:NAD+ oxidoreductase (rxn01241_c0), EC 1.8.1.4
   NAD + Dihydrolipoamide ⇌ NADH + H+ + Lipoamide  (cytosol)
   Genes: LHA_RS08800
   KEGG R01698

202. 2-Acetolactate pyruvate-lyase (carboxylating) (rxn02185_c0), EC 2.2.1.6
   TPP + ALCTT ⇌ Pyruvate + 2-Hydroxyethyl-ThPP  (cytosol)
   Genes: LHA_RS07715
   KEGG R03050

203. isohexadecanoyl-lipoteichoic acid synthesis (n=24), linked, N-acetylglucosamine substituted (rxn10315_c0), EC 2.7.8.-
   24 UDP-N-acetylglucosamine + Isohexadecanoyllipoteichoic acid (n=24), linked, unsubstituted ⇌ 24 UDP + Isohexadecanoyllipoteichoic acid (n=24), linked, N-acetyl-D-glucosamine  (cytosol)
   Genes: LHA_RS05490

204. 8-methyl-trans-non-2-enoyl-ACP:NAD+ oxidoreductase (A-specific) (rxn05447_c0), EC 1.3.1.0
   NADH + H+ + 8-methyl-trans-non-2-enoyl-ACP → NAD + 8-methyl-nonanoyl-ACP  (cytosol)
   Genes: LHA_RS11840 and LHA_RS03355

205. rxn04133 (rxn04133_c0)
   H2O + 5-Hydroxyisourate → CO2 + H+ + Allantoin  (cytosol)
   KEGG R06064

206. Nomega,Nomega'-dimethyl-L-arginine dimethylamidohydrolase (rxn01819_c0), EC 3.5.3.18
   H2O + NG,NG-Dimethyl-L-arginine → Citrulline + (CH3)2NH  (cytosol)
   Genes: LHA_RS04450
   KEGG R02513

207. Acetamide amidohydrolase (rxn00231_c0), EC 3.5.1.4
   H2O + Acetamide → NH3 + Acetate  (cytosol)
   Genes: LHA_RS16135 and LHA_RS03640
   KEGG R00321

208. myristoyl-lipoteichoic acid synthesis (n=24), linked, N-acetylglucosamine substituted (rxn10308_c0), EC 2.7.8.-
   24 UDP-N-acetylglucosamine + Myristoyllipoteichoic acid (n=24), linked, unsubstituted ⇌ 24 UDP + Myristoyllipoteichoic acid (n=24), linked, N-acetyl-D-glucosamine  (cytosol)
   Genes: LHA_RS05490

209. protein-dithiol:NADP+ oxidoreductase (rxn06526_c0), EC 1.8.1.8
   NADP + Protein dithiol ⇌ NADPH + H+ + Protein disulfide  (cytosol)
   Genes: LHA_RS11100 and LHA_RS10780
   KEGG R03914

210. trans-Octodec-2-enoyl-ACP:NAD+ oxidoreductase (A-specific) (rxn05464_c0), EC 1.3.1.0
   NADH + H+ + trans-Octodec-2-enoyl-ACP → NAD + Octodecanoyl-ACP  (cytosol)
   Genes: LHA_RS11840 and LHA_RS03355

211. 2-Methylpropanoyl-CoA:oxygen 2,3-oxidoreductase (rxn01923_c0), EC 1.3.99.2
   O2 + 2 Isobutyryl-CoA → 2 H2O + 2 Methacrylyl-CoA  (cytosol)
   Genes: LHA_RS06630 and LHA_RS01385 and LHA_RS06040

212. isotetradecanoyl-lipoteichoic acid synthesis (n=24), linked, N-acetylglucosamine substituted (rxn10312_c0), EC 2.7.8.-
   24 UDP-N-acetylglucosamine + Isotetradecanoyllipoteichoic acid (n=24), linked, unsubstituted ⇌ 24 UDP + Isotetradecanoyllipoteichoic acid (n=24), linked, N-acetyl-D-glucosamine  (cytosol)
   Genes: LHA_RS05490

213. menaquinone biosynthesis protein-related (rxn04675_c0), EC 2.5.1.64, 4.1.1.71, 4.1.3.-
   2-Oxoglutarate + H+ + Isochorismate → CO2 + Pyruvate + SHCHC  (cytosol)

214. stearoyl-cardiolipin synthase (rxn10336_c0)
   2 Phosphatidylglycerol dioctadecanoyl → Glycerol + Stearoylcardiolipin (B. subtilis)  (cytosol)

215. 4-hydroxy-benzyl-alcohol dehydrogenase (rxn12239_c0)
   NAD + 4-Hydroxy-benzylalcohol → NADH + H+ + p-Hydroxybenzaldehyde  (cytosol)

216. NCAIR synthetase and NCAIR mutase (rxn05229_c0)
   ATP + H2CO3 + AIR → ADP + Phosphate + H+ + 5'-Phosphoribosyl-4-carboxy-5-aminoimidazole  (cytosol)

217. Adenosine 3',5'-bisphosphate 3'-phosphohydrolase (rxn00137_c0), EC 3.1.3.7
   H2O + Adenosine 3-5-bisphosphate → Phosphate + AMP  (cytosol)
   KEGG R00188

218. peptide-methionine:thioredoxin-disulfide S-oxidoreductase (rxn07438_c0), EC 1.8.4.12
   H2O + trdox + Peptide-L-methionine ⇌ trdrd + Peptide-L-methionine (R)-S-oxide  (cytosol)
   Genes: LHA_RS00435
   KEGG R07607

219. hydrogen peroxide reductase (thioredoxin) (rxn09296_c0), EC 1.11.1.-
   H2O2 + trdrd → 2 H2O + trdox  (cytosol)
   Genes: LHA_RS08765 and LHA_RS14915